Murein Biosynthesis in Escherichia coli str. K-12 substr. MG1655
Subsystem of iJO1366 (dn8-bit/Muacc), a genome-scale metabolic model of Escherichia coli str. K-12 substr. MG1655. It holds 15 reactions and 10 genes.

1. murein polymerizing transglycosylase (MPTG)
   2 Undecaprenyl-diphospho-N-acetylmuramoyl-(N-acetylglucosamine)-L-ala-D-glu-meso-2,6-diaminopimeloyl-D-ala-D-ala [cytoplasm] -> 2 Undecaprenyl diphosphate [cytoplasm] + 2 H+ [cytoplasm] + two linked disacharide pentapeptide murein units (uncrosslinked, middle of chain) [periplasm]
   Genes: ((mrcA and murJ) or (mrcB and murJ)) or (murJ and pbpC)

2. murein polymerizing transglycosylase 2 (three linked units) (MPTG2)
   Undecaprenyl-diphospho-N-acetylmuramoyl-(N-acetylglucosamine)-L-ala-D-glu-meso-2,6-diaminopimeloyl-D-ala-D-ala [cytoplasm] + two linked disacharide pentapeptide murein units (uncrosslinked, middle of chain) [periplasm] -> Undecaprenyl diphosphate [cytoplasm] + H+ [cytoplasm] + three linked disacharide pentapeptide murein units (uncrosslinked, middle of chain) [periplasm]
   Genes: ((mrcA and murJ) or (mrcB and murJ)) or (murJ and pbpC)

3. murein crosslinking transpeptidase 1A:(A2pm->D-ala) (periplasm) (MCTP2App)
   three linked disacharide pentapeptide murein units (uncrosslinked, middle of chain) -> 2 D-Alanine + three disacharide linked murein units (pentapeptide crosslinked tetrapeptide (A2pm->D-ala) tetrapeptide corsslinked tetrapeptide (A2pm->D-ala)) (middle of chain)  (periplasm)
   Genes: ((ftsI or mrdA) or mrcA) or mrcB

4. murein D,D-carboxypeptidase (murein5px4px4p) (periplasm) (MDDCP2pp), EC 3.4.16.4
   three disacharide linked murein units (pentapeptide crosslinked tetrapeptide (A2pm->D-ala) tetrapeptide corsslinked tetrapeptide (A2pm->D-ala)) (middle of chain) + H2O -> D-Alanine + three disacharide linked murein units (tetrapeptide crosslinked tetrapeptide (A2pm->D-ala) & tetrapeptide corsslinked tetrapeptide (A2pm->D-ala)) (middle of chain)  (periplasm)
   Genes: ((dacA or dacB) or dacC) or dacD

5. murein crosslinking transpeptidase 1B:(A2pm->A2pm) (periplasm) (MCTP1Bpp)
   two linked disacharide pentapeptide murein units (uncrosslinked, middle of chain) -> two disacharide linked murein units, pentapeptide corsslinked tripeptide (A2pm->A2pm) (middle of chain) + D-Alanyl-D-alanine  (periplasm)
   Genes: mrcB or mrcA

6. murein L,D-carboxypeptidase (murein5px3p) (periplasm) (MLDCP3App), EC 3.4.17.13
   two disacharide linked murein units, pentapeptide corsslinked tripeptide (A2pm->A2pm) (middle of chain) + H2O -> two disacharide linked murein units, tripeptide crosslinked tripeptide (A2pm->A2pm) (middle of chain) + D-Alanyl-D-alanine  (periplasm)

7. murein crosslinking transpeptidase 1A:(A2pm->D-ala) (periplasm) (MCTP1App)
   two linked disacharide pentapeptide murein units (uncrosslinked, middle of chain) -> D-Alanine + two disacharide linked murein units, pentapeptide crosslinked tetrapeptide (A2pm->D-ala) (middle of chain)  (periplasm)
   Genes: ((ftsI or mrdA) or mrcB) or mrcA

8. murein D,D-carboxypeptidase (murein5px4p) (periplasm) (MDDCP1pp), EC 3.4.16.4
   two disacharide linked murein units, pentapeptide crosslinked tetrapeptide (A2pm->D-ala) (middle of chain) + H2O -> D-Alanine + two disacharide linked murein units, tetrapeptide corsslinked tetrapeptide (A2pm->D-ala) (middle of chain)  (periplasm)
   Genes: ((dacA or dacB) or dacC) or dacD

9. murein L,D-carboxypeptidase (murein5px4p) (periplasm) (MLDCP1App), EC 3.4.17.13
   two disacharide linked murein units, pentapeptide crosslinked tetrapeptide (A2pm->D-ala) (middle of chain) + H2O -> two disacharide linked murein units, tripeptide crosslinked tetrapeptide (A2pm->D-ala) (middle of chain) + D-Alanyl-D-alanine  (periplasm)

10. murein D,D-carboxypeptidase (murein5p5p) (periplasm) (MDDCP3pp), EC 3.4.16.4
   two linked disacharide pentapeptide murein units (uncrosslinked, middle of chain) + H2O -> D-Alanine + two linked disacharide pentapeptide and tetrapeptide murein units (uncrosslinked, middle of chain)  (periplasm)
   Genes: ((dacA or dacB) or dacC) or dacD

11. murein D,D-carboxypeptidase (murein5p4p) (periplasm) (MDDCP4pp), EC 3.4.16.4
   two linked disacharide pentapeptide and tetrapeptide murein units (uncrosslinked, middle of chain) + H2O -> D-Alanine + two linked disacharide tetrapeptide murein units (uncrosslinked, middle of chain)  (periplasm)
   Genes: ((dacA or dacB) or dacC) or dacD

12. murein L,D-carboxypeptidase (murein4p4p) (periplasm) (MLDCP1Bpp), EC 3.4.17.13
   two linked disacharide tetrapeptide murein units (uncrosslinked, middle of chain) + H2O -> D-Alanine + two linked disacharide tetrapeptide and tripeptide murein units (uncrosslinked, middle of chain)  (periplasm)

13. murein L,D-carboxypeptidase (murein4p3p) (periplasm) (MLDCP2Bpp), EC 3.4.17.13
   two linked disacharide tetrapeptide and tripeptide murein units (uncrosslinked, middle of chain) + H2O -> D-Alanine + two linked disacharide tripeptide murein units (uncrosslinked, middle of chain)  (periplasm)

14. murein L,D-carboxypeptidase (murein5p5p) (periplasm) (MLDCP2App), EC 3.4.17.13
   two linked disacharide pentapeptide murein units (uncrosslinked, middle of chain) + H2O -> two linked disacharide pentapeptide and tripeptide murein units (uncrosslinked, middle of chain) + D-Alanyl-D-alanine  (periplasm)

15. murein D,D-carboxypeptidase (murein5p3p) (periplasm) (MDDCP5pp), EC 3.4.16.4
   two linked disacharide pentapeptide and tripeptide murein units (uncrosslinked, middle of chain) + H2O -> D-Alanine + two linked disacharide tetrapeptide and tripeptide murein units (uncrosslinked, middle of chain)  (periplasm)
   Genes: ((dacA or dacB) or dacC) or dacD